Pathway: Folate biosynthesis - Shewanella sp. LC6
KEGG pathway shen00790
Organism: Shewanella sp. LC6 (Prokaryotes > Bacteria > other Gammaproteobacteria > Alteromonadales)
Projected from a reference pathway through KEGG orthologs, so not all of it need apply to this organism.
Only part of this genome's gene assignments is listed here.
Class: Metabolism > Metabolism of cofactors and vitamins

Molybdenum cofactor biosynthesis, GTP => molybdenum cofactor (module M00880, partly present):
1) GTP => (8S)-3',8-Cyclo-7,8-dihydroguanosine 5'-triphosphate. GTP + S-Adenosyl-L-methionine + Reduced acceptor <=> (8S)-3',8-Cyclo-7,8-dihydroguanosine 5'-triphosphate + 5'-Deoxyadenosine + L-Methionine + Acceptor (R09394, EC 4.1.99.22). Catalysed by GTP 3',8-cyclase: moaA (FJD32_001700), moaA (FJD32_022460).
2) (8S)-3',8-Cyclo-7,8-dihydroguanosine 5'-triphosphate => Precursor Z. (8S)-3',8-Cyclo-7,8-dihydroguanosine 5'-triphosphate + H2O <=> Precursor Z + Diphosphate (R11372, EC 4.6.1.17). Catalysed by cyclic pyranopterin monophosphate synthase: moaC (FJD32_001705).
3) Precursor Z => Molybdopterin. Precursor Z + 2 Thiocarboxy-[sulfur-carrier protein] <=> Molybdopterin + 2 Sulfur-carrier protein (R09395, EC 2.8.1.12). Catalysed by molybdopterin synthase catalytic subunit: moaE (FJD32_001715).
4) Molybdopterin => Adenylated molybdopterin. Reaction R09726.
5) Adenylated molybdopterin => Molybdoenzyme molybdenum cofactor. Reaction R09735.

Further reactions:
* 7,8-Dihydroneopterin => 6-(Hydroxymethyl)-7,8-dihydropterin. 7,8-Dihydroneopterin <=> Glycolaldehyde + 6-(Hydroxymethyl)-7,8-dihydropterin (R03504, EC 4.1.2.25). Catalysed by 7,8-dihydroneopterin aldolase/epimerase/oxygenase: folB (FJD32_016730).
* 6-(Hydroxymethyl)-7,8-dihydropterin => 6-Hydroxymethyl-7,8-dihydropterin diphosphate. ATP + 6-(Hydroxymethyl)-7,8-dihydropterin <=> AMP + 6-Hydroxymethyl-7,8-dihydropterin diphosphate (R03503, EC 2.7.6.3). Catalysed by 2-amino-4-hydroxy-6-hydroxymethyldihydropteridine diphosphokinase: folK (FJD32_016725), folK (FJD32_019075).
* 6-(Hydroxymethyl)-7,8-dihydropterin => Dihydropteroate. 6-(Hydroxymethyl)-7,8-dihydropterin + 4-Aminobenzoate <=> Dihydropteroate + H2O (R03066, EC 2.5.1.15). Catalysed by dihydropteroate synthase: folP (FJD32_017550).
* 6-Hydroxymethyl-7,8-dihydropterin diphosphate => Dihydropteroate. 6-Hydroxymethyl-7,8-dihydropterin diphosphate + 4-Aminobenzoate <=> Diphosphate + Dihydropteroate (R03067, EC 2.5.1.15). Catalysed by dihydropteroate synthase: folP.
* Dihydrofolate <=> Tetrahydrofolate. Tetrahydrofolate + NAD+ <=> Dihydrofolate + NADH + H+ (R00936, EC 1.5.1.3). Catalysed by dihydrofolate reductase: folA (FJD32_005275); dihydromonapterin reductase / dihydrofolate reductase: folM (FJD32_019505).
* Dihydrofolate <=> Tetrahydrofolate. Tetrahydrofolate + NADP+ <=> Dihydrofolate + NADPH + H+ (R00939, EC 1.5.1.3). Catalysed by dihydrofolate reductase: folA; dihydromonapterin reductase / dihydrofolate reductase: folM.
* GTP => 2,5-Diamino-6-(5-phospho-D-ribosylamino)pyrimidin-4(3H)-one. GTP + 4 H2O <=> Formate + 2,5-Diamino-6-(5-phospho-D-ribosylamino)pyrimidin-4(3H)-one + 2 Orthophosphate (R00425, EC 3.5.4.25). Catalysed by GTP cyclohydrolase II: ribA (FJD32_009040).
* 7-Carboxy-7-carbaguanine => 7-Cyano-7-carbaguanine. 2 ATP + Ammonia + 7-Carboxy-7-carbaguanine <=> 2 AMP + 2 Diphosphate + 7-Cyano-7-carbaguanine (R09978, EC 6.3.4.20). Catalysed by 7-cyano-7-deazaguanine synthase: queC (FJD32_012850).
* 7-Cyano-7-carbaguanine => 7-Aminomethyl-7-carbaguanine. 7-Aminomethyl-7-carbaguanine + 2 NADP+ <=> 7-Cyano-7-carbaguanine + 2 NADPH + 2 H+ (R07605, EC 1.7.1.13). Catalysed by 7-cyano-7-deazaguanine reductase: queF (FJD32_015405).
* 7,8-Dihydroneopterin 3'-triphosphate <=> 7,8-Dihydromonapterin 3'-triphosphate (R11082, EC 5.1.99.7). Catalysed by D-erythro-7,8-dihydroneopterin triphosphate epimerase: folX (FJD32_008605).
* 7,8-Dihydroneopterin => 7,8-Dihydroxanthopterin. 7,8-Dihydroneopterin + Oxygen <=> 7,8-Dihydroxanthopterin + Formate + Glycolaldehyde (R11037, EC 1.13.11.81). Catalysed by 7,8-dihydroneopterin aldolase/epimerase/oxygenase: folB.
* 7,8-Dihydroneopterin <=> 7,8-Dihydromonapterin (R11073, EC 5.1.99.8). Catalysed by 7,8-dihydroneopterin aldolase/epimerase/oxygenase: folB.
* 7,8-Dihydromonapterin => 5,6,7,8-Tetrahydromonapterin. 5,6,7,8-Tetrahydromonapterin + NADP+ <=> 7,8-Dihydromonapterin + NADPH + H+ (R11019, EC 1.5.1.50). Catalysed by dihydromonapterin reductase / dihydrofolate reductase: folM.
* Dihydrofolate <=> Folate. Dihydrofolate + NAD+ <=> Folate + NADH + H+ (R02235, EC 1.5.1.3). Catalysed by dihydrofolate reductase: folA.
* Folate => Tetrahydrofolate. Tetrahydrofolate + 2 NAD+ <=> Folate + 2 NADH + 2 H+ (R00937, EC 1.5.1.3). Catalysed by dihydrofolate reductase: folA.
* Folate => Tetrahydrofolate. Tetrahydrofolate + 2 NADP+ <=> Folate + 2 NADPH + 2 H+ (R00940, EC 1.5.1.3). Catalysed by dihydrofolate reductase: folA.
* Dihydrofolate <=> Folate. Dihydrofolate + NADP+ <=> Folate + NADPH + H+ (R02236, EC 1.5.1.3). Catalysed by dihydrofolate reductase: folA.
* 7,8-Dihydrobiopterin => Tetrahydrobiopterin. Tetrahydrobiopterin + NADP+ <=> 7,8-Dihydrobiopterin + NADPH + H+ (R11765, EC 1.5.1.3). Catalysed by dihydrofolate reductase: folA.
* Chorismate => 4-Amino-4-deoxychorismate. Chorismate + L-Glutamine <=> 4-Amino-4-deoxychorismate + L-Glutamate (R01716, EC 2.6.1.85). Catalysed by para-aminobenzoate synthetase component I: pabB (FJD32_013285).
* 4-Amino-4-deoxychorismate => 4-Aminobenzoate. 4-Amino-4-deoxychorismate <=> 4-Aminobenzoate + Pyruvate (R05553, EC 4.1.3.38). Catalysed by 4-amino-4-deoxychorismate lyase: pabC (FJD32_010210).
